Gut microbiome atlas model msp_0800: Pentose phosphate pathway
Organism: Eggerthella sp. 51 9 & CAG:209 (metagenomic species pangenome msp_0800)
12 reactions.
The model file names no subsystems; reactions are grouped by the subsystem or pathway that their identifiers have in BiGG, VMH, KEGG or MetaCyc, so a group may be only a fragment of its pathway.

1. ATP:D-ribose 5-phosphotransferase, EC 2.7.1.15
   ATP + D-Ribose -> ADP + ribose-5-phosphate  (cytosol)

2. ATP:D-ribose-5-phosphate pyrophosphotransferase, EC 2.7.6.1
   ATP + ribose-5-phosphate -> AMP + PRPP  (cytosol)

3. D-Ribose-5-phosphate ketol-isomerase, EC 5.3.1.6
   ribose-5-phosphate <-> D-Ribulose5-phosphate  (cytosol)

4. D-Ribulose-5-phosphate 3-epimerase, EC 5.1.3.1
   D-Ribulose5-phosphate <-> D-Xylulose5-phosphate  (cytosol)

5. D-Ribose 1,5-phosphomutase, EC 5.4.2.2, 5.4.2.7
   Ribose 1-phosphate <-> ribose-5-phosphate  (cytosol)

6. beta-D-Glucose:NAD+ 1-oxoreductase, EC 1.1.1.47
   NAD + beta-D-Glucose <-> NADH + H+ + Gluconolactone  (cytosol)

7. beta-D-Glucose:NADP+ 1-oxoreductase, EC 1.1.1.47
   NADP + beta-D-Glucose <-> NADPH + H+ + Gluconolactone  (cytosol)

8. Sedoheptulose-7-phosphate:D-glyceraldehyde-3-phosphate, EC 2.2.1.1
   Glyceraldehyde3-phosphate + Sedoheptulose7-phosphate -> ribose-5-phosphate + D-Xylulose5-phosphate  (cytosol)

9. Sedoheptulose-7-phosphate:D-glyceraldehyde-3-phosphate, EC 2.2.1.2
   Glyceraldehyde3-phosphate + Sedoheptulose7-phosphate <-> D-fructose-6-phosphate + D-Erythrose4-phosphate  (cytosol)

10. Deoxyribokinase, EC 2.7.1.15
   ADP + deoxyribose-5-phosphate <-> ATP + Thyminose  (cytosol)

11. glyceraldehyde ferredoxin oxidoreductase, EC 1.2.7.5
   H2O + D-Glyceraldehyde + Oxidizedferredoxin <-> H+ + Glycerate + Reducedferredoxin  (cytosol)

12. glycerate kinase, EC 2.7.1.31
   ATP + Glycerate -> ADP + 2-Phospho-D-glycerate  (cytosol)